A KEGG organism pathway
Organism: Glycocaulis alkaliphilus (Prokaryotes > Bacteria > Alphaproteobacteria > Glycocaulis)
Projected from a reference pathway through KEGG orthologs, so not all of it need apply to this organism.
Only part of this genome's gene assignments is listed here.

Reaction sequence 1
Step 1: ADP => dADP. dADP + Thioredoxin disulfide + H2O <=> Thioredoxin + ADP (R02017, EC 1.17.4.1). Catalysed by ribonucleoside-diphosphate reductase alpha chain: X907_0493, X907_0531, X907_1954; ribonucleoside-diphosphate reductase beta chain: X907_0341.
Step 2: dADP <=> dATP. ATP + dADP <=> ADP + dATP (R01137, EC 2.7.4.6). Catalysed by nucleoside-diphosphate kinase: X907_0828.
Step 3: New starting compound: GDP => dGDP. dGDP + Thioredoxin disulfide + H2O <=> GDP + Thioredoxin (R02019, EC 1.17.4.1). Catalysed by ribonucleoside-diphosphate reductase alpha chain: X907_0493, X907_0531, X907_1954; ribonucleoside-diphosphate reductase beta chain: X907_0341.
Step 4: dGDP <=> dGTP. ATP + dGDP <=> ADP + dGTP (R01857, EC 2.7.4.6). Catalysed by nucleoside-diphosphate kinase: X907_0828.
Step 5: New starting compound: CDP => dCDP. dCDP + Thioredoxin disulfide + H2O <=> Thioredoxin + CDP (R02024, EC 1.17.4.1). Catalysed by ribonucleoside-diphosphate reductase alpha chain: X907_0493, X907_0531, X907_1954; ribonucleoside-diphosphate reductase beta chain: X907_0341.
Step 6: dCDP <=> dCTP. ATP + dCDP <=> ADP + dCTP (R02326, EC 2.7.4.6). Catalysed by nucleoside-diphosphate kinase: X907_0828.
Step 7: New starting compound: UDP <=> dUDP. dUDP + Thioredoxin disulfide + H2O <=> Thioredoxin + UDP (R02018, EC 1.17.4.1). Catalysed by ribonucleoside-diphosphate reductase alpha chain: X907_0493, X907_0531, X907_1954; ribonucleoside-diphosphate reductase beta chain: X907_0341.
Step 8: dUDP <=> dUTP. ATP + dUDP <=> ADP + dUTP (R02331, EC 2.7.4.6). Catalysed by nucleoside-diphosphate kinase: X907_0828.

Reaction sequence 2
Step 1: UDP <=> dUDP. Reaction R02018 (X907_0493, X907_0531, X907_1954, X907_0341), as in step 7 of reaction sequence 1.
Step 2: dUDP <=> dUTP. Reaction R02331 (X907_0828), as in step 8 of reaction sequence 1.
Step 3: dUTP => dUMP. dUTP + H2O <=> dUMP + Diphosphate (R02100, EC 3.6.1.23). Catalysed by dUTP diphosphatase: X907_0601.
Step 4: dUMP => dTMP. dUMP + 5,10-Methylenetetrahydrofolate <=> Dihydrofolate + dTMP (R02101, EC 2.1.1.45). Catalysed by thymidylate synthase: X907_1341.
Step 5: dTMP => dTDP. ATP + dTMP <=> ADP + dTDP (R02094, EC 2.7.4.9). Catalysed by dTMP kinase: X907_1525.
Step 6: dTDP <=> dTTP. ATP + dTDP <=> ADP + dTTP (R02093, EC 2.7.4.6). Catalysed by nucleoside-diphosphate kinase: X907_0828.

Reaction sequence 3
Step 1: IMP => Xanthosine 5'-phosphate. IMP + NAD+ + H2O <=> Xanthosine 5'-phosphate + NADH + H+ (R01130, EC 1.1.1.205). Catalysed by IMP dehydrogenase: X907_0732.
Step 2: Xanthosine 5'-phosphate => GMP. ATP + Xanthosine 5'-phosphate + Ammonia <=> AMP + Diphosphate + GMP (R01230, EC 6.3.5.2). Catalysed by GMP synthase (glutamine-hydrolysing): X907_0738. Alternatively: ATP + Xanthosine 5'-phosphate + L-Glutamine + H2O <=> AMP + Diphosphate + GMP + L-Glutamate (R01231, EC 6.3.5.2). Catalysed by GMP synthase (glutamine-hydrolysing): X907_0738.
Step 3: GMP <=> GDP. ATP + GMP <=> ADP + GDP (R00332, EC 2.7.4.8). Catalysed by guanylate kinase: X907_0817.
Step 4: GDP <=> GTP. ATP + GDP <=> ADP + GTP (R00330, EC 2.7.4.6). Catalysed by nucleoside-diphosphate kinase: X907_0828.

Reaction sequence 4
Step 1: UMP <=> UDP. ATP + UMP <=> ADP + UDP (R00158, EC 2.7.4.22). Catalysed by uridylate kinase: X907_1774.
Step 2: UDP <=> UTP. ATP + UDP <=> ADP + UTP (R00156, EC 2.7.4.6). Catalysed by nucleoside-diphosphate kinase: X907_0828.
Step 3: UTP => CTP. ATP + UTP + Ammonia <=> ADP + Orthophosphate + CTP (R00571, EC 6.3.4.2). Catalysed by CTP synthase: X907_1747. Alternatively: ATP + UTP + L-Glutamine + H2O <=> ADP + Orthophosphate + CTP + L-Glutamate (R00573, EC 6.3.4.2). Catalysed by CTP synthase: X907_1747.
Step 4: CTP <=> CDP. ATP + CDP <=> ADP + CTP (R00570, EC 2.7.4.6). Catalysed by nucleoside-diphosphate kinase: X907_0828.

Reaction sequence 5
Step 1: IMP => N6-(1,2-Dicarboxyethyl)-AMP. GTP + IMP + L-Aspartate <=> GDP + Orthophosphate + N6-(1,2-Dicarboxyethyl)-AMP (R01135, EC 6.3.4.4). Catalysed by adenylosuccinate synthase: X907_2756.
Step 2: N6-(1,2-Dicarboxyethyl)-AMP => AMP. N6-(1,2-Dicarboxyethyl)-AMP <=> Fumarate + AMP (R01083, EC 4.3.2.2). Catalysed by adenylosuccinate lyase: X907_1159.
Step 3: AMP <=> ADP. ATP + AMP <=> 2 ADP (R00127, EC 2.7.4.3). Catalysed by adenylate kinase: X907_0884.
Step 4: ADP <=> ATP. ATP + NDP <=> ADP + Nucleoside triphosphate (R00331, EC 2.7.4.6). Catalysed by nucleoside-diphosphate kinase: X907_0828.

Reaction sequence 6 (genes listed for only part of it)
Step 1: AMP => IMP. Reaction R00181.
Step 2: IMP => Inosine. IMP + H2O <=> Inosine + Orthophosphate (R01126, EC 3.1.3.5). Catalysed by 5'/3'-nucleotidase: X907_1439.
Step 3: From the substrate of step 1: AMP => Adenosine. AMP + H2O <=> Adenosine + Orthophosphate (R00183, EC 3.1.3.5). Catalysed by 5'/3'-nucleotidase: X907_1439.
Step 4: Adenosine => Inosine. Adenosine + H2O <=> Inosine + Ammonia (R01560, EC 3.5.4.4). Catalysed by purine-nucleoside/S-methyl-5'-thioadenosine phosphorylase / adenosine deaminase: X907_0199.
Step 5: Inosine <=> Hypoxanthine. Inosine + Orthophosphate <=> Hypoxanthine + alpha-D-Ribose 1-phosphate (R01863, EC 2.4.2.1). Catalysed by purine-nucleoside/S-methyl-5'-thioadenosine phosphorylase / adenosine deaminase: X907_0199.
Step 6: Hypoxanthine => Xanthine. Reaction R01768 or R01769.
Step 7: Xanthine => Urate. Reaction R02103 or R02107.

Reaction sequence 7 (genes listed for only part of it)
Step 1: GMP => Guanosine. GMP + H2O <=> Guanosine + Orthophosphate (R01227, EC 3.1.3.5). Catalysed by 5'/3'-nucleotidase: X907_1439.
Step 2: Guanosine <=> Guanine. Guanosine + Orthophosphate <=> Guanine + alpha-D-Ribose 1-phosphate (R02147, EC 2.4.2.1). Catalysed by purine-nucleoside/S-methyl-5'-thioadenosine phosphorylase / adenosine deaminase: X907_0199.
Step 3: Guanine => Xanthine. Reaction R01676.
Step 4: Xanthine => Urate. Reaction R02103 or R02107.

Further reactions
- AMP => Adenine. AMP + H2O <=> Adenine + D-Ribose 5-phosphate (R00182, EC 3.2.2.4). Catalysed by AMP nucleosidase: X907_0691.
- Adenine <=> AMP. AMP + Diphosphate <=> Adenine + 5-Phospho-alpha-D-ribose 1-diphosphate (R00190, EC 2.4.2.7). Catalysed by adenine phosphoribosyltransferase: X907_0422.
- dGTP => Deoxyguanosine. dGTP + H2O <=> Deoxyguanosine + Triphosphate (R01856, EC 3.1.5.1). Catalysed by dGTPase: X907_1256.
- dGMP => Deoxyguanosine. dGMP + H2O <=> Deoxyguanosine + Orthophosphate (R01968, EC 3.1.3.5, 3.1.3.89). Catalysed by 5'/3'-nucleotidase: X907_1439; 5'-nucleotidase: X907_1381.
- dGMP <=> dGDP. ATP + dGMP <=> ADP + dGDP (R02090, EC 2.7.4.8). Catalysed by guanylate kinase: X907_0817.
- UMP => Uridine. UMP + H2O <=> Uridine + Orthophosphate (R00963, EC 3.1.3.5). Catalysed by 5'/3'-nucleotidase: X907_1439.
- Uridine => UMP. ATP + Uridine <=> ADP + UMP (R00964, EC 2.7.1.48). Catalysed by uridine kinase: X907_2879.
- Uridine => UMP. GTP + Uridine <=> GDP + UMP (R00968, EC 2.7.1.48). Catalysed by uridine kinase: X907_2879.
- CMP => Cytidine. CMP + H2O <=> Cytidine + Orthophosphate (R00511, EC 3.1.3.5). Catalysed by 5'/3'-nucleotidase: X907_1439.
- Cytidine => CMP. ATP + Cytidine <=> ADP + CMP (R00513, EC 2.7.1.48). Catalysed by uridine kinase: X907_2879.
- CMP <=> CDP. ATP + CMP <=> ADP + CDP (R00512, EC 2.7.4.25). Catalysed by CMP/dCMP kinase: X907_2341.
- Cytidine => CMP. GTP + Cytidine <=> GDP + CMP (R00517, EC 2.7.1.48). Catalysed by uridine kinase: X907_2879.
- dUMP => dUDP. ATP + dUMP <=> ADP + dUDP (R02098, EC 2.7.4.9). Catalysed by dTMP kinase: X907_1525.
- dUMP => Deoxyuridine. dUMP + H2O <=> Deoxyuridine + Orthophosphate (R02102, EC 3.1.3.5, 3.1.3.89). Catalysed by 5'/3'-nucleotidase: X907_1439; 5'-nucleotidase: X907_1381.
- dCMP => Deoxycytidine. dCMP + H2O <=> Deoxycytidine + Orthophosphate (R01664, EC 3.1.3.5, 3.1.3.89). Catalysed by 5'/3'-nucleotidase: X907_1439; 5'-nucleotidase: X907_1381.
- dCMP <=> dCDP. ATP + dCMP <=> ADP + dCDP (R01665, EC 2.7.4.25). Catalysed by CMP/dCMP kinase: X907_2341.
- dCTP => dUTP. dCTP + H2O <=> dUTP + Ammonia (R02325, EC 3.5.4.13). Catalysed by dCTP deaminase: X907_0472.
- dTMP => Thymidine. dTMP + H2O <=> Thymidine + Orthophosphate (R01569, EC 3.1.3.5, 3.1.3.89). Catalysed by 5'/3'-nucleotidase: X907_1439; 5'-nucleotidase: X907_1381.
- dTTP => dTMP. dTTP + H2O <=> dTMP + Diphosphate (R11323, EC 3.6.1.9). Catalysed by nucleoside triphosphate diphosphatase: X907_1504.
- Adenosine <=> Adenine. Adenosine + Orthophosphate <=> Adenine + alpha-D-Ribose 1-phosphate (R01561, EC 2.4.2.1). Catalysed by purine-nucleoside/S-methyl-5'-thioadenosine phosphorylase / adenosine deaminase: X907_0199.
- Xanthosine 5'-phosphate => Xanthosine. Xanthosine 5'-phosphate + H2O <=> Xanthosine + Orthophosphate (R02719, EC 3.1.3.5). Catalysed by 5'/3'-nucleotidase: X907_1439.
- ATP => AMP. ATP + H2O <=> AMP + Diphosphate (R00087, EC 3.6.1.9). Catalysed by nucleoside triphosphate diphosphatase: X907_1504.
- GTP => GMP. GTP + H2O <=> GMP + Diphosphate (R00426, EC 3.6.1.9). Catalysed by nucleoside triphosphate diphosphatase: X907_1504.
- UTP => UMP. UTP + H2O <=> UMP + Diphosphate (R00662, EC 3.6.1.9). Catalysed by nucleoside triphosphate diphosphatase: X907_1504.
- CTP => CMP. CTP + H2O <=> CMP + Diphosphate (R00515, EC 3.6.1.9). Catalysed by nucleoside triphosphate diphosphatase: X907_1504.
- XTP => Xanthosine 5'-phosphate. XTP + H2O <=> Xanthosine 5'-phosphate + Diphosphate (R02720, EC 3.6.1.66). Catalysed by XTP/dITP diphosphohydrolase: X907_0119.
- dIDP <=> dITP. ATP + dIDP <=> ADP + dITP (R03530, EC 2.7.4.6). Catalysed by nucleoside-diphosphate kinase: X907_0828.
- dITP => 2'-Deoxyinosine 5'-phosphate. dITP + H2O <=> 2'-Deoxyinosine 5'-phosphate + Diphosphate (R03531, EC 3.6.1.66). Catalysed by XTP/dITP diphosphohydrolase: X907_0119.
- 2'-Deoxyinosine 5'-phosphate => Deoxyinosine. 2'-Deoxyinosine 5'-phosphate + H2O <=> Deoxyinosine + Orthophosphate (R12958, EC 3.1.3.5, 3.1.3.89). Catalysed by 5'/3'-nucleotidase: X907_1439; 5'-nucleotidase: X907_1381.
- IDP <=> ITP. ATP + IDP <=> ADP + ITP (R00722, EC 2.7.4.6). Catalysed by nucleoside-diphosphate kinase: X907_0828.
- dAMP <=> dADP. ATP + dAMP <=> ADP + dADP (R01547, EC 2.7.4.3). Catalysed by adenylate kinase: X907_0884.
- dAMP => Deoxyadenosine. dAMP + H2O <=> Deoxyadenosine + Orthophosphate (R02088, EC 3.1.3.5, 3.1.3.89). Catalysed by 5'/3'-nucleotidase: X907_1439; 5'-nucleotidase: X907_1381.

Name of this pathway: Nucleotide metabolism - Glycocaulis alkaliphilus
KEGG pathway gak01232
Class: Pathway map

Modules complete in this genome
- Adenine ribonucleotide biosynthesis, IMP => ADP,ATP (M00049)
- Guanine ribonucleotide biosynthesis, IMP => GDP,GTP (M00050)
- Pyrimidine ribonucleotide biosynthesis, UMP => UDP/UTP,CDP/CTP (M00052)
- Deoxyribonucleotide biosynthesis, ADP/GDP/CDP/UDP => dATP/dGTP/dCTP/dUTP (M00053)
- Pyrimidine deoxyribonucleotide biosynthesis, UDP => dTTP (M00938)
